# Sphingolipid metabolism - Chryseobacterium sp. C-71
KEGG pathway ctur00600
Organism: Chryseobacterium sp. C-71 (Prokaryotes > Bacteria > Bacteroidota > Chryseobacterium)
Genes are placed on KEGG's reference pathway by orthology. The organism may not use every step.
Class: Metabolism > Lipid metabolism

Reactions:
- Glucosylceramide => N-Acylsphingosine. Glucosylceramide + H2O <=> D-Glucose + N-Acylsphingosine (R01498, EC 3.2.1.45). Catalysed by glucosylceramidase: LNP04_01555, LNP04_01540.
- Gangliotriaosylceramide-II3 sulfate => Lactosylceramide sulfate. Gangliotriaosylceramide-II3 sulfate + H2O <=> Lactosylceramide sulfate + N-Acetyl-D-galactosamine (R12963, EC 3.2.1.52). Catalysed by hexosaminidase: LNP04_18975.
- Globoside => alpha-D-Galactosyl-(1->4)-beta-D-galactosyl-(1->4)-beta-D-glucosyl-(1<->1)-ceramide. alpha-D-Galactosyl-(1->4)-beta-D-galactosyl-(1->4)-beta-D-glucosyl-(1<->1)-ceramide + N-Acetyl-D-galactosamine <=> Globoside + H2O (R04184, EC 3.2.1.52). Catalysed by hexosaminidase: LNP04_18975.
- N-Acetyl-D-galactosaminyl-(N-acetylneuraminyl)-D-galactosyl-D-glucosylceramide => GM3. N-Acetyl-D-galactosaminyl-(N-acetylneuraminyl)-D-galactosyl-D-glucosylceramide + H2O <=> GM3 + N-Acetyl-D-galactosamine (R04586, EC 3.2.1.52). Catalysed by hexosaminidase: LNP04_18975.
- GA2 => Lactosylceramide. GA2 + H2O <=> Lactosylceramide + N-Acetyl-D-galactosamine (R03492, EC 3.2.1.52). Catalysed by hexosaminidase: LNP04_18975.
- D-Glucosylsphingosine => Sphingosine. D-Glucosylsphingosine + H2O <=> D-Glucose + Sphingosine (R13178, EC 3.2.1.45). Catalysed by glucosylceramidase: LNP04_01555, LNP04_01540.
